iECs_1301 (pascalaldo/bigg_models_data): Lipopolysaccharide Biosynthesis / Recycling
Organism: an organism or community that the file does not name
56 reactions and 43 genes.

1. core oligosaccharide lipid A transport via ABC system (periplasm) (COLIPAabcpp)
   core oligosaccharide lipid A [cytosol] + ATP [cytosol] + H2O [cytosol] → Phosphate [cytosol] + core oligosaccharide lipid A [periplasm] + H+ [cytosol] + ADP [cytosol]
   Genes: ECs0997

2. Lipid A core kinase (periplasm) (COLIPAKpp)
   core oligosaccharide lipid A + Undecaprenyl diphosphate → Undecaprenyl phosphate + core oligosaccharide lipid A diphosphate  (periplasm)
   Genes: ECs3066

3. core oligosaccharide lipid A diphosphate transport via ABC system (periplasm to extracellular) (COLIPAPabctex)
   core oligosaccharide lipid A diphosphate [periplasm] + ATP [cytosol] + H2O [cytosol] → Phosphate [cytosol] + H+ [cytosol] + ADP [cytosol] + core oligosaccharide lipid A diphosphate [extracellular space]
   Genes: ECs4079 and ECs4080 and ECs4078 and ECs5238 and ECs5239

4. undecaprenyl phosphate transport (cytoplasm to periplasm) (UDCPPtppi)
   Undecaprenyl phosphate [periplasm] → Undecaprenyl phosphate [cytosol]

5. undecaprenyl phosphate-L-Ara4FN transferase (UPLA4FNT)
   uridine 5''-diphospho-{beta}-4-deoxy-4-formamido-L-arabinose + Undecaprenyl phosphate → undecaprenyl phosphate-4-amino-4-formyl-L-arabinose + UDP  (cytosol)
   Genes: ECs3142

6. undecaprenyl phosphate-L-Ara4FN formylase (UPLA4FNF)
   undecaprenyl phosphate-4-amino-4-formyl-L-arabinose + H2O → undecaprenyl phosphate-4-amino-4-deoxy-L-arabinose + Formate  (cytosol)
   Genes: ECs3144

7. transport (cytoplasm to periplasm) (ULA4Ntppi)
   undecaprenyl phosphate-4-amino-4-deoxy-L-arabinose [cytosol] → undecaprenyl phosphate-4-amino-4-deoxy-L-arabinose [periplasm]
   Genes: ECs5486 and ECs3146

8. 4-amino-4-deoxy-L-arabinotransferase (LPS lipid A modification, periplasmic face of membrane)) (LA4NTpp)
   undecaprenyl phosphate-4-amino-4-deoxy-L-arabinose + core oligosaccharide lipid A → 4-Amino-4-deoxy-L-arabinose modified core oligosaccharide lipid A + Undecaprenyl phosphate  (periplasm)
   Genes: ECs3145

9. arabinose modified core oligosaccharide lipid A transport via ABC system (periplasm to extracellular) (ACOLIPAabctex)
   ATP [cytosol] + H2O [cytosol] + 4-Amino-4-deoxy-L-arabinose modified core oligosaccharide lipid A [periplasm] → Phosphate [cytosol] + H+ [cytosol] + ADP [cytosol] + 4-Amino-4-deoxy-L-arabinose modified core oligosaccharide lipid A [extracellular space]
   Genes: ECs4079 and ECs4080 and ECs4078 and ECs5238 and ECs5239

10. core oligosaccharide lipid A transport via ABC system (periplasm to extracellular) (COLIPAabctex)
   ATP [cytosol] + core oligosaccharide lipid A [periplasm] + H2O [cytosol] → Phosphate [cytosol] + H+ [cytosol] + core oligosaccharide lipid A [extracellular space] + ADP [cytosol]
   Genes: ECs4079 and ECs4080 and ECs4078 and ECs5238 and ECs5239

11. core oligosaccharide lipid A:hexadecanoate transferase (n-C16:0) (extracellular membrane) (LIPAHT2ex)
   H+ + core oligosaccharide lipid A + Hexadecanoate (n-C16:0) → hepta-acylated core oligosaccharide lipid A (E. coli) + H2O  (extracellular space)
   Genes: ECs0661

12. enterobacterial common antigen (x4) core oligosaccharide lipid A transport via ABC system (periplasm to extracellular) (ECA4COLIPAabctex)
   (enterobacterial common antigen)x4 core oligosaccharide lipid A [periplasm] + ATP [cytosol] + H2O [cytosol] → (enterobacterial common antigen)x4 core oligosaccharide lipid A [extracellular space] + Phosphate [cytosol] + H+ [cytosol] + ADP [cytosol]
   Genes: ECs4079 and ECs4080 and ECs4078 and ECs5238 and ECs5239

13. enterobacterial common antigen transferase (flippase, cytoplasm to periplasm) (ECAtpp)
   Undecaprenyl-diphospho N-acetylglucosamine-N-acetylmannosaminuronate-N-acetamido-4,6-dideoxy-D-galactose [cytosol] → Undecaprenyl-diphospho N-acetylglucosamine-N-acetylmannosaminuronate-N-acetamido-4,6-dideoxy-D-galactose [periplasm]
   Genes: ECs4725

14. enterobacterial common antigen polymerase (periplasm) (ECAP1pp)
   2 Undecaprenyl-diphospho N-acetylglucosamine-N-acetylmannosaminuronate-N-acetamido-4,6-dideoxy-D-galactose → (enterobacterial common antigen)x2 undecaprenyl-diphosphate + Undecaprenyl diphosphate + H+  (periplasm)
   Genes: ECs4727 and ECs4718

15. enterobacterial common antigen polymerase (periplasm) (ECAP2pp)
   (enterobacterial common antigen)x2 undecaprenyl-diphosphate + Undecaprenyl-diphospho N-acetylglucosamine-N-acetylmannosaminuronate-N-acetamido-4,6-dideoxy-D-galactose → Undecaprenyl diphosphate + (enterobacterial common antigen)x3 undecaprenyl-diphosphate + H+  (periplasm)
   Genes: ECs4727 and ECs4718

16. enterobacterial common antigen polymerase (periplasm) (ECAP3pp)
   (enterobacterial common antigen)x3 undecaprenyl-diphosphate + Undecaprenyl-diphospho N-acetylglucosamine-N-acetylmannosaminuronate-N-acetamido-4,6-dideoxy-D-galactose → Undecaprenyl diphosphate + (enterobacterial common antigen)x4 undecaprenyl-diphosphate + H+  (periplasm)
   Genes: ECs4727 and ECs4718

17. glucosyltransferase I (LPS core synthesis) (GLCTR1)
   inner core oligosaccharide lipid A (E coli) + UDPglucose → UDP + H+ + glucosyl-inner core oligosaccharide lipid A  (cytosol)
   Genes: ECs4506

18. KDO(2)-lipid IV A transport via ABC system (periplasm to extracellular) (K2L4Aabctex)
   ATP [cytosol] + KDO(2)-lipid IV(A) [periplasm] + H2O [cytosol] → KDO(2)-lipid IV(A) [extracellular space] + Phosphate [cytosol] + H+ [cytosol] + ADP [cytosol]
   Genes: ECs4079 and ECs4080 and ECs4078 and ECs5238 and ECs5239

19. 3-deoxy -D-manno-octulosonic -acid 8-phosphate synthase (KDOPS), EC 2.5.1.55
   D-Arabinose 5-phosphate + Phosphoenolpyruvate + H2O → Phosphate + 3-Deoxy-D-manno-octulosonate 8-phosphate  (cytosol)
   Genes: ECs1720

20. 3-deoxy-manno-octulosonate-8-phosphatase (KDOPP), EC 3.1.3.45
   3-Deoxy-D-manno-octulosonate 8-phosphate + H2O → Phosphate + 3-Deoxy-D-manno-2-octulosonate  (cytosol)
   Genes: ECs4077

21. 3-deoxy-manno-octulosonate cytidylyltransferase (KDOCT2), EC 2.7.7.38
   CTP + 3-Deoxy-D-manno-2-octulosonate → CMP-3-deoxy-D-manno-octulosonate + Diphosphate  (cytosol)
   Genes: ECs1001

22. 3-deoxy-D-manno-octulosonic acid transferase (MOAT), EC 2.4.99.12
   2,3,2'3'-Tetrakis(beta-hydroxymyristoyl)-D-glucosaminyl-1,6-beta-D-glucosamine 1,4'-bisphosphate + CMP-3-deoxy-D-manno-octulosonate → CMP + H+ + KDO-lipid IV(A)  (cytosol)
   Genes: ECs4508

23. 3-deoxy-D-manno-octulosonic acid transferase (MOAT2), EC 2.4.99.13
   CMP-3-deoxy-D-manno-octulosonate + KDO-lipid IV(A) → KDO(2)-lipid IV(A) + CMP + H+  (cytosol)
   Genes: ECs4508

24. Endotoxin Synthesis (lauroyl transferase) (EDTXS1), EC 2.3.1.241
   KDO(2)-lipid IV(A) + Dodecanoyl-ACP (n-C12:0ACP) → acyl carrier protein + KDO(2)-lipid IV(A) with laurate  (cytosol)
   Genes: ECs1432

25. UDP-N-acetylglucosamine acyltransferase (UAGAAT), EC 2.3.1.129
   (R)-3-Hydroxytetradecanoyl-[acyl-carrier protein] + UDP-N-acetyl-D-glucosamine ⇌ acyl carrier protein + UDP-3-O-(3-hydroxytetradecanoyl)-N-acetylglucosamine  (cytosol)
   Genes: ECs1472 and ECs0183

26. UDP-3-O-acetylglucosamine deacetylase (UHGADA), EC 3.5.1.108
   UDP-3-O-(3-hydroxytetradecanoyl)-N-acetylglucosamine + H2O → Acetate + UDP-3-O-(3-hydroxytetradecanoyl)-D-glucosamine  (cytosol)
   Genes: ECs0100

27. UDP-3-O-(3-hydroxymyristoyl)glucosamine acyltransferase (U23GAAT), EC 2.3.1.191
   (R)-3-Hydroxytetradecanoyl-[acyl-carrier protein] + UDP-3-O-(3-hydroxytetradecanoyl)-D-glucosamine → H+ + acyl carrier protein + UDP-2,3-bis(3-hydroxytetradecanoyl)glucosamine  (cytosol)
   Genes: ECs0181

28. Lipid A disaccaride synthase (LPADSS), EC 2.4.1.182
   2,3-Bis(3-hydroxytetradecanoyl)-beta-D-glucosaminyl 1-phosphate + UDP-2,3-bis(3-hydroxytetradecanoyl)glucosamine → UDP + Lipid A Disaccharide + H+  (cytosol)
   Genes: ECs0184

29. Tetraacyldisaccharide 4'kinase (TDSK), EC 2.7.1.130
   Lipid A Disaccharide + ATP → 2,3,2'3'-Tetrakis(beta-hydroxymyristoyl)-D-glucosaminyl-1,6-beta-D-glucosamine 1,4'-bisphosphate + H+ + ADP  (cytosol)
   Genes: ECs0998

30. UDP-sugar hydrolase (USHD), EC 3.6.1.54
   UDP-2,3-bis(3-hydroxytetradecanoyl)glucosamine + H2O → 2,3-Bis(3-hydroxytetradecanoyl)-beta-D-glucosaminyl 1-phosphate + 2 H+ + UMP  (cytosol)
   Genes: ECs0586

31. Endotoxin Synthesis (myristoyl transferase) (EDTXS2), EC 2.3.1.243
   Myristoyl-ACP (n-C14:0ACP) + KDO(2)-lipid IV(A) with laurate → KDO(2)-lipid (A) + acyl carrier protein  (cytosol)
   Genes: ECs2565

32. heptosyltransferase I (LPS core synthesis) (HEPT1), EC 2.4
   ADP-L-glycero-D-manno-heptose + KDO(2)-lipid (A) → heptosyl-kdo2-lipidA + H+ + ADP  (cytosol)
   Genes: ECs4499

33. heptosyltransferase II (LPS core synthesis) (HEPT2), EC 2
   heptosyl-kdo2-lipidA + ADP-L-glycero-D-manno-heptose → H+ + heptosyl-heptosyl-kdo2-lipidA + ADP  (cytosol)
   Genes: ECs4498

34. LPS heptose kinase I (LPS core synthesis) (HEPK1)
   heptosyl-heptosyl-kdo2-lipidA + ATP → H+ + phospho-heptosyl-heptosyl-kdo2-lipidA + ADP  (cytosol)
   Genes: ECs4505

35. heptosyltransferase III (LPS core synthesis) (HEPT3)
   ADP-L-glycero-D-manno-heptose + phospho-heptosyl-heptosyl-kdo2-lipidA → heptosyl-phospho-heptosyl-heptosyl-kdo2-lipidA + H+ + ADP  (cytosol)
   Genes: ECs4507

36. lipid A transport via ABC system (periplasm) (LIPAabcpp)
   ATP [cytosol] + KDO(2)-lipid (A) [cytosol] + H2O [cytosol] → Phosphate [cytosol] + KDO(2)-lipid (A) [periplasm] + H+ [cytosol] + ADP [cytosol]
   Genes: ECs0997

37. lipid A transport via ABC system (periplasm to extracellular) (LIPAabctex)
   H2O [cytosol] + KDO(2)-lipid (A) [periplasm] + ATP [cytosol] → Phosphate [cytosol] + H+ [cytosol] + KDO(2)-lipid (A) [extracellular space] + ADP [cytosol]
   Genes: ECs4079 and ECs4080 and ECs4078 and ECs5238 and ECs5239

38. Lipid A:hexadecanoate transferase (n-C16:0) (extracellular membrane) (LIPAHTex)
   H+ + KDO(2)-lipid (A) + Hexadecanoate (n-C16:0) → hepta-acylated KDO(2)-lipid (A) + H2O  (extracellular space)
   Genes: ECs0661

39. phosphoethanolamine transferase (c-C16:1) (PETNT161pp)
   phosphatidylethanolamine (dihexadec-9enoyl, n-C16:1) + KDO(2)-lipid (A) → phosphoethanolamine KDO(2)-lipid (A) + 1,2-Diacyl-sn-glycerol (dihexadec-9-enoyl, n-C16:1)  (periplasm)
   Genes: ECs4425

40. phosphoethanolamine lipid A transport via ABC system (periplasm to extracellular) (ENLIPAabctex)
   ATP [cytosol] + phosphoethanolamine KDO(2)-lipid (A) [periplasm] + H2O [cytosol] → phosphoethanolamine KDO(2)-lipid (A) [extracellular space] + Phosphate [cytosol] + H+ [cytosol] + ADP [cytosol]
   Genes: ECs4079 and ECs4080 and ECs4078 and ECs5238 and ECs5239

41. phosphoethanolamine transferase (c-C16:1) (PETNT181pp)
   KDO(2)-lipid (A) + phosphatidylethanolamine (dioctadec-11-enoyl, n-C18:1) → 1,2-Diacyl-sn-glycerol (dioctadec-11-enoyl, n-C18:1) + phosphoethanolamine KDO(2)-lipid (A)  (periplasm)
   Genes: ECs4425

42. Endotoxin Synthesis (palmitoleoyl ACP) (EDTXS3)
   KDO(2)-lipid IV(A) + cis-hexadec-9-enoyl-[acyl-carrier protein] (n-C16:1) → KDO(2)-lipid IV(A) with palmitoleoyl + acyl carrier protein  (cytosol)
   Genes: ECs3258

43. Endotoxin Synthesis (myristoyl transferase) (EDTXS4)
   KDO(2)-lipid IV(A) with palmitoleoyl + Myristoyl-ACP (n-C14:0ACP) → acyl carrier protein + cold adapted KDO(2)-lipid (A)  (cytosol)
   Genes: ECs2565

44. lipid (cold) A transport via ABC system (periplasm) (LIPACabcpp)
   cold adapted KDO(2)-lipid (A) [cytosol] + ATP [cytosol] + H2O [cytosol] → cold adapted KDO(2)-lipid (A) [periplasm] + Phosphate [cytosol] + H+ [cytosol] + ADP [cytosol]
   Genes: ECs0997

45. cold lipid A transport via ABC system (periplasm to extracellular) (CLIPAabctex)
   cold adapted KDO(2)-lipid (A) [periplasm] + ATP [cytosol] + H2O [cytosol] → Phosphate [cytosol] + cold adapted KDO(2)-lipid (A) [extracellular space] + H+ [cytosol] + ADP [cytosol]
   Genes: ECs4079 and ECs4080 and ECs4078 and ECs5238 and ECs5239

46. O16 antigen (x4) core oligosaccharide lipid A transport via ABC system (periplasm to extracellular) (O16A4COLIPAabctex)
   (O16 antigen)x4 core oligosaccharide lipid A [periplasm] + ATP [cytosol] + H2O [cytosol] → Phosphate [cytosol] + H+ [cytosol] + (O16 antigen)x4 core oligosaccharide lipid A [extracellular space] + ADP [cytosol]
   Genes: ECs4079 and ECs4080 and ECs4078 and ECs5238 and ECs5239

47. rhamanosyl-N-acetylglucosamyl-undecaprenyl diphosphate O-acetyltransferase (LPS O16 antigen biosynthesis) (O16AT)
   rhamanosyl-N-acetylglucosamyl-undecaprenyl diphosphate + Acetyl-CoA → Coenzyme A + O-acetyl-rhamanosyl-N-acetylglucosamyl-undecaprenyl diphosphate  (cytosol)
   Genes: wbbJ

48. glucosyltransferase II (LPS O16 antigen biosynthesis) (O16GLCT2)
   UDPglucose + galactofuranosyl-glucosyl-O-acetyl-rhamanosyl-N-acetylglucosamyl-undecaprenyl diphosphate → UDP + H+ + O16 antigen undecaprenyl diphosphate  (cytosol)

49. sedoheptulose 7-phosphate isomerase (S7PI), EC 5.3.1.28
   Sedoheptulose 7-phosphate → D-Glycero-D-manno-heptose 7-phosphate  (cytosol)
   Genes: ECs0249

50. D-glycero-D-manno-heptose 7-phosphate kinase (GMHEPK)
   D-Glycero-D-manno-heptose 7-phosphate + ATP → D-Glycero-D-manno-heptose 1,7-bisphosphate + H+ + ADP  (cytosol)
   Genes: ECs3935

51. D-glycero-D-manno-heptose 1,7-bisphosphate phosphatase (GMHEPPA)
   D-Glycero-D-manno-heptose 1,7-bisphosphate + H2O → Phosphate + D-Glycero-D-manno-heptose 1-phosphate  (cytosol)
   Genes: ECs0202

52. D-glycero-D-manno-hepose 1-phosphate adenyltransferase (GMHEPAT), EC 2.7.7.70
   H+ + D-Glycero-D-manno-heptose 1-phosphate + ATP → ADP-D-glycero-D-manno-heptose + Diphosphate  (cytosol)
   Genes: ECs3935

53. ADP-D-glycero-D-manno-heptose epimerase (AGMHE), EC 5.1.3.20
   ADP-D-glycero-D-manno-heptose → ADP-L-glycero-D-manno-heptose  (cytosol)
   Genes: ECs4497

54. UDP-glucuronate C-4'' decarboxylase (UDPGDC), EC 1.1.1.305
   UDP-D-glucuronate + Nicotinamide adenine dinucleotide → Nicotinamide adenine dinucleotide - reduced + CO2 + UDP-4-keto-pyranose  (cytosol)
   Genes: ECs3143

55. UDP-4''-ketopentose:UDP-4-amino-4-deoxy-L-arabinose aminotransferase (UDPKAAT), EC 2.6.1.87
   L-Glutamate + UDP-4-keto-pyranose ⇌ uridine 5''-diphospho-{beta}-4-deoxy-4-amino-L-arabinose + 2-Oxoglutarate  (cytosol)
   Genes: ECs3141

56. UDP-L-Ara4N formyltransferase (ULA4NFT), EC 2.1.2.13
   uridine 5''-diphospho-{beta}-4-deoxy-4-amino-L-arabinose + 10-Formyltetrahydrofolate → 5,6,7,8-Tetrahydrofolate + uridine 5''-diphospho-{beta}-4-deoxy-4-formamido-L-arabinose + H+  (cytosol)
   Genes: ECs3143